Tropane, piperidine and pyridine alkaloid biosynthesis in an organism or community that the file does not name
Subsystem of S74_minglc_871_04-11-2021 (andreas-wagner-uzh/community-assembly-2022), a genome-scale metabolic model of an organism or community that the file does not name. It holds 5 reactions.
The model file names no subsystems; reactions are grouped by the subsystem or pathway that their identifiers have in BiGG, VMH, KEGG or MetaCyc, so a group may be only a fragment of its pathway.

- O2 + H+ + N-Methylputrescine => NH3 + H2O2 + 1-Methylpyrrolinium in the cytosol. Amine:oxygen oxidoreductase (deaminating) (copper-containing), no gene assigned.
- Benzoyl-CoA + Methyl ecgonine <=> CoA + Cocaine in the cytosol. R08430, no gene assigned.
- H2O + NAD + L-Lysine <=> NADH + NH3 + H+ + Allysine in the cytosol. L-Lysine:NAD+ 6-oxidoreductase (deaminating), no gene assigned.
- Littorine <=> Daturine in the cytosol. rxn12081, no gene assigned.
- 2 Putrescine => NH3 + Homospermidine in the cytosol. Putrescine:putrescine 4-aminobutyltransferase (ammonia-forming), no gene assigned.